recon2 (ImNotaGit/MTA): genome-scale metabolic model of Homo sapiens
File recon2.mat in the GitHub repository ImNotaGit/MTA.
The file attaches 20 equations to neighbouring reactions; they are shown with the reactions that they have in BiGG.

The model has 7440 reactions, 5063 metabolites and 2191 genes. Metabolites by compartment: cytosol 1878, mitochondrion 754, extracellular space 642, endoplasmic reticulum 570, peroxisome 435, Golgi apparatus 317, lysosome 302, nucleus 165.

Subsystems (reactions, genes):
- Transport, extracellular: 1550, 270
- Fatty acid oxidation: 869, 150
- Exchange/demand reaction: 742, 2
- Transport, mitochondrial: 309, 46
- Eicosanoid metabolism: 257, 93
- Nucleotide interconversion: 177, 122
- Unassigned: 173, 121
- Transport, endoplasmic reticular: 161, 12
- Bile acid synthesis: 128, 69
- Transport, peroxisomal: 126, 6
- Fatty acid synthesis: 126, 59
- Tyrosine metabolism: 121, 61
- N-glycan synthesis: 108, 36
- Transport, lysosomal: 107, 32
- Miscellaneous: 88, 74
- Sphingolipid metabolism: 83, 48
- Vitamin A metabolism: 81, 32
- Transport, golgi apparatus: 78, 12
- Steroid metabolism: 76, 34
- Keratan sulfate degradation: 75, 11
- Glycerophospholipid metabolism: 74, 77
- Arachidonic acid metabolism: 73, 47
- Tryptophan metabolism: 70, 56
- Urea cycle: 69, 35
- Transport, nuclear: 65, 0
- Inositol phosphate metabolism: 64, 58
- Phosphatidylinositol phosphate metabolism: 63, 43
- Cholesterol metabolism: 62, 48
- Keratan sulfate synthesis: 59, 21
- Folate metabolism: 59, 19
- Androgen and estrogen synthesis and metabolism: 57, 34
- R group synthesis: 50, 0
- Blood group synthesis: 46, 11
- Chondroitin synthesis: 45, 41
- Chondroitin sulfate degradation: 44, 10
- Valine, leucine, and isoleucine metabolism: 42, 37
- Arginine and Proline Metabolism: 41, 47
- Glycolysis/gluconeogenesis: 40, 98
- Pentose phosphate pathway: 39, 32
- Purine catabolism: 38, 51
- Glycine, serine, alanine and threonine metabolism: 37, 33
- Methionine and cysteine metabolism: 37, 37
- Pyrimidine catabolism: 35, 41
- Starch and sucrose metabolism: 33, 29
- Pyruvate metabolism: 32, 42
- Aminosugar metabolism: 31, 27
- Vitamin D metabolism: 29, 3
- Tetrahydrobiopterin metabolism: 27, 21
- Fructose and mannose metabolism: 27, 38
- Heparan sulfate degradation: 27, 6
- Lysine metabolism: 25, 42
- Xenobiotics metabolism: 25, 28
- Vitamin E metabolism: 24, 3
- Linoleate metabolism: 24, 17
- NAD metabolism: 23, 16
- Citric acid cycle: 20, 27
- CoA synthesis: 20, 26
- Pyrimidine synthesis: 19, 12
- N-glycan degradation: 16, 15
- Selenoamino acid metabolism: 16, 22
- Alanine and aspartate metabolism: 16, 15
- Glutathione metabolism: 16, 28
- Vitamin C metabolism: 16, 13
- Histidine metabolism: 16, 22
- Cytochrome metabolism: 15, 16
- O-glycan synthesis: 15, 23
- Glutamate metabolism: 15, 74
- Glyoxylate and dicarboxylate metabolism: 15, 30
- Ubiquinone synthesis: 14, 4
- Heme synthesis: 14, 8
- Glycosphingolipid metabolism: 14, 4
- Propanoate metabolism: 13, 18
- Purine synthesis: 13, 8
- Triacylglycerol synthesis: 13, 24
- beta-Alanine metabolism: 12, 24
- Biotin metabolism: 12, 2
- Galactose metabolism: 12, 19
- Dietary fiber binding: 12, 0
- Vitamin B6 metabolism: 11, 4
- Oxidative phosphorylation: 10, 109
- Phenylalanine metabolism: 10, 15
- Limonene and pinene degradation: 9, 15
- Taurine and hypotaurine metabolism: 8, 6
- C5-branched dibasic acid metabolism: 8, 3
- Vitamin B2 metabolism: 7, 5
- ROS detoxification: 7, 5
- CoA catabolism: 6, 10
- Thiamine metabolism: 6, 2
- Squalene and cholesterol synthesis: 6, 5
- Alkaloid synthesis: 5, 5
- Nucleotide sugar metabolism: 5, 2
- Hyaluronan metabolism: 5, 6
- Butanoate metabolism: 3, 9
- Nucleotide salvage pathway: 3, 2
- Heme degradation: 3, 5
- Vitamin B12 metabolism: 3, 1
- D-alanine metabolism: 3, 3
- Cysteine Metabolism: 3, 0
- Stilbene, coumarine and lignin synthesis: 2, 2
- Lipoate metabolism: 2, 0

Biomass reaction Generic human biomass reaction: 20.6508 Water [cytosol] + 20.7045 ATP [cytosol] + 0.385872 L-glutamate(1-) [cytosol] + 0.352607 L-aspartate(1-) [cytosol] + 0.036117 GTP [cytosol] + 0.279425 L-asparagine [cytosol] + 0.505626 L-alanine [cytosol] + 0.046571 L-cysteine [cytosol] + 0.325996 L-glutamine [cytosol] + 0.538891 Glycine [cytosol] + 0.392525 L-serine [cytosol] + 0.31269 L-threonine [cytosol] + 0.592114 L-lysinium(1+) [cytosol] + 0.35926 L-argininium(1+) [cytosol] + 0.153018 L-methionine [cytosol] + 0.023315 1-phosphatidyl-1D-myo-inositol(1-) [cytosol] + 0.039036 CTP [cytosol] + 0.154463 Phosphatidylcholine [cytosol] + 0.055374 phosphatidylethanolamine [cytosol] + 0.020401 cholesterol [cytosol] + 0.002914 phosphatidylglycerol(1-) [cytosol] + 0.011658 cardiolipin [cytosol] + 0.053446 UTP [cytosol] + 0.009898 dGTP [nucleus] + 0.009442 dCTP [nucleus] + 0.013183 dATP [nucleus] + 0.013091 dTTP [nucleus] + 0.275194 D-Glucose 6-phosphate [cytosol] + 0.126406 L-histidine [cytosol] + 0.159671 L-tyrosine [cytosol] + 0.286078 L-isoleucine [cytosol] + 0.545544 L-leucine [cytosol] + 0.013306 L-tryptophan [cytosol] + 0.259466 L-phenylalanine [cytosol] + 0.412484 L-proline [cytosol] + 0.005829 phosphatidylserine [cytosol] + 0.017486 sphingomyelin betaine [cytosol] + 0.352607 L-valine [cytosol] => 20.6508 ADP [cytosol] + 20.6508 proton [cytosol] + 20.6508 hydrogenphosphate [cytosol]